galactolipid synthesis, eukaryotic pathway in an organism or community that the file does not name
Subsystem of Model Exported from COBRA Toolbox (emilpaulitz/PCM), a genome-scale metabolic model of an organism or community that the file does not name. It holds 17 reactions and 3 genes.

1. monogalactosyldiacylglycerol synthase (MGDGS_h3), EC 2.4.1.46
   UDP-alpha-D-galactose [chloroplast] + [GL0201] DG(16:0/18:2(9Z,12Z)), eukaryotic [chloroplastMembrane] => Uridine diphosphate [chloroplast] + H+, proton [chloroplast] + [GL0501] MGDG(16:0/18:2(9Z,12Z)), eukaryotic [chloroplastMembrane]
   KEGG R02691

2. omega-6 fatty acid desaturase, chloroplastic (FAD6_h12), EC 1.14.19.23
   O2, oxygen [chloroplast] + 2 H+, proton [chloroplast] + 2 Reduced ferredoxin [chloroplast] + [GL0501] MGDG(18:1(9Z)/18:2(9Z,12Z)) [chloroplastMembrane] => 2 H2O, water [chloroplast] + 2 Oxidized ferredoxin [chloroplast] + [GL0501] MGDG(18:2(9Z,12Z)/18:2(9Z,12Z)) [chloroplastMembrane]
   Genes: ATAre_6_4G37940

3. sn-2 acyl-lipid omega-3 desaturase, chloroplastic (FAD7_8_h12_EXP_1), EC 1.14.19.35
   O2, oxygen [chloroplast] + 2 H+, proton [chloroplast] + 2 Reduced ferredoxin [chloroplast] + [GL0501] MGDG(18:2(9Z,12Z)/18:2(9Z,12Z)) [chloroplastMembrane] => 2 H2O, water [chloroplast] + 2 Oxidized ferredoxin [chloroplast] + [GL0501] MGDG(18:2(9Z,12Z)_18:3(9Z,12Z,15Z)) [chloroplastMembrane]
   Genes: ATAre_6_3G19990

4. sn-2 acyl-lipid omega-3 desaturase, chloroplastic (FAD7_8_h13_EXP_1), EC 1.14.19.35
   O2, oxygen [chloroplast] + 2 H+, proton [chloroplast] + 2 Reduced ferredoxin [chloroplast] + [GL0501] MGDG(18:2(9Z,12Z)_18:3(9Z,12Z,15Z)) [chloroplastMembrane] => 2 H2O, water [chloroplast] + 2 Oxidized ferredoxin [chloroplast] + [GL0501] MGDG(18:3(9Z,12Z,15Z)/18:3(9Z,12Z,15Z)) [chloroplastMembrane]
   Genes: ATAre_6_3G19990

5. sn-2 acyl-lipid omega-3 desaturase, chloroplastic (FAD7_8_h13_EXP_2), EC 1.14.19.35
   O2, oxygen [chloroplast] + 2 H+, proton [chloroplast] + 2 Reduced ferredoxin [chloroplast] + [GL0501] MGDG(18:2(9Z,12Z)_18:3(9Z,12Z,15Z)) [chloroplastMembrane] => 2 H2O, water [chloroplast] + 2 Oxidized ferredoxin [chloroplast] + [GL0501] MGDG(18:3(9Z,12Z,15Z)/18:3(9Z,12Z,15Z)) [chloroplastMembrane]
   Genes: ATAre_6_5G14330

6. sn-2 acyl-lipid omega-3 desaturase, chloroplastic (FAD7_8_h12_EXP_2), EC 1.14.19.35
   O2, oxygen [chloroplast] + 2 H+, proton [chloroplast] + 2 Reduced ferredoxin [chloroplast] + [GL0501] MGDG(18:2(9Z,12Z)/18:2(9Z,12Z)) [chloroplastMembrane] => 2 H2O, water [chloroplast] + 2 Oxidized ferredoxin [chloroplast] + [GL0501] MGDG(18:2(9Z,12Z)_18:3(9Z,12Z,15Z)) [chloroplastMembrane]
   Genes: ATAre_6_5G14330

7. omega-6 fatty acid desaturase, chloroplastic (FAD6_h13), EC 1.14.19.23
   O2, oxygen [chloroplast] + 2 H+, proton [chloroplast] + 2 Reduced ferredoxin [chloroplast] + [GL0501] DGDG(18:1(9Z)_18:2(9Z,12Z)) [chloroplastMembrane] => 2 H2O, water [chloroplast] + 2 Oxidized ferredoxin [chloroplast] + [GL0501] DGDG(18:2(9Z,12Z)/18:2(9Z,12Z)) [chloroplastMembrane]
   Genes: ATAre_6_4G37940

8. sn-2 acyl-lipid omega-3 desaturase, chloroplastic (FAD7_8_h15_EXP_1), EC 1.14.19.35
   O2, oxygen [chloroplast] + 2 H+, proton [chloroplast] + 2 Reduced ferredoxin [chloroplast] + [GL0501] DGDG(18:2(9Z,12Z)/18:2(9Z,12Z)) [chloroplastMembrane] => 2 H2O, water [chloroplast] + 2 Oxidized ferredoxin [chloroplast] + [GL0501] DGDG(18:2(9Z,12Z)_18:3(9Z,12Z,15Z)) [chloroplastMembrane]
   Genes: ATAre_6_3G19990

9. sn-2 acyl-lipid omega-3 desaturase, chloroplastic (FAD7_8_h16_EXP_1), EC 1.14.19.35
   O2, oxygen [chloroplast] + 2 H+, proton [chloroplast] + 2 Reduced ferredoxin [chloroplast] + [GL0501] DGDG(18:2(9Z,12Z)_18:3(9Z,12Z,15Z)) [chloroplastMembrane] => 2 H2O, water [chloroplast] + 2 Oxidized ferredoxin [chloroplast] + [GL0501] DGDG(18:3(9Z,12Z,15Z)/18:3(9Z,12Z,15Z)) [chloroplastMembrane]
   Genes: ATAre_6_3G19990

10. sn-2 acyl-lipid omega-3 desaturase, chloroplastic (FAD7_8_h16_EXP_2), EC 1.14.19.35
   O2, oxygen [chloroplast] + 2 H+, proton [chloroplast] + 2 Reduced ferredoxin [chloroplast] + [GL0501] DGDG(18:2(9Z,12Z)_18:3(9Z,12Z,15Z)) [chloroplastMembrane] => 2 H2O, water [chloroplast] + 2 Oxidized ferredoxin [chloroplast] + [GL0501] DGDG(18:3(9Z,12Z,15Z)/18:3(9Z,12Z,15Z)) [chloroplastMembrane]
   Genes: ATAre_6_5G14330

11. sn-2 acyl-lipid omega-3 desaturase, chloroplastic (FAD7_8_h15_EXP_2), EC 1.14.19.35
   O2, oxygen [chloroplast] + 2 H+, proton [chloroplast] + 2 Reduced ferredoxin [chloroplast] + [GL0501] DGDG(18:2(9Z,12Z)/18:2(9Z,12Z)) [chloroplastMembrane] => 2 H2O, water [chloroplast] + 2 Oxidized ferredoxin [chloroplast] + [GL0501] DGDG(18:2(9Z,12Z)_18:3(9Z,12Z,15Z)) [chloroplastMembrane]
   Genes: ATAre_6_5G14330

12. sn-2 acyl-lipid omega-3 desaturase, chloroplastic (FAD7_8_h11_EXP_1), EC 1.14.19.35
   O2, oxygen [chloroplast] + 2 H+, proton [chloroplast] + 2 Reduced ferredoxin [chloroplast] + [GL0501] MGDG(16:0/18:2(9Z,12Z)), eukaryotic [chloroplastMembrane] => 2 H2O, water [chloroplast] + 2 Oxidized ferredoxin [chloroplast] + [GL0501] MGDG(16:0/18:3(9Z,12Z,15Z)), eukaryotic [chloroplastMembrane]
   Genes: ATAre_6_3G19990

13. sn-2 acyl-lipid omega-3 desaturase, chloroplastic (FAD7_8_h11_EXP_2), EC 1.14.19.35
   O2, oxygen [chloroplast] + 2 H+, proton [chloroplast] + 2 Reduced ferredoxin [chloroplast] + [GL0501] MGDG(16:0/18:2(9Z,12Z)), eukaryotic [chloroplastMembrane] => 2 H2O, water [chloroplast] + 2 Oxidized ferredoxin [chloroplast] + [GL0501] MGDG(16:0/18:3(9Z,12Z,15Z)), eukaryotic [chloroplastMembrane]
   Genes: ATAre_6_5G14330

14. sn-2 acyl-lipid omega-3 desaturase, chloroplastic (FAD7_8_h14_EXP_1), EC 1.14.19.35
   O2, oxygen [chloroplast] + 2 H+, proton [chloroplast] + 2 Reduced ferredoxin [chloroplast] + [GL0501] DGDG(16:0/18:2(9Z,12Z)), eukaryotic [chloroplastMembrane] => 2 H2O, water [chloroplast] + 2 Oxidized ferredoxin [chloroplast] + [GL0501] DGDG(16:0/18:3(9Z,12Z,15Z)), eukaryotic [chloroplastMembrane]
   Genes: ATAre_6_3G19990

15. sn-2 acyl-lipid omega-3 desaturase, chloroplastic (FAD7_8_h14_EXP_2), EC 1.14.19.35
   O2, oxygen [chloroplast] + 2 H+, proton [chloroplast] + 2 Reduced ferredoxin [chloroplast] + [GL0501] DGDG(16:0/18:2(9Z,12Z)), eukaryotic [chloroplastMembrane] => 2 H2O, water [chloroplast] + 2 Oxidized ferredoxin [chloroplast] + [GL0501] DGDG(16:0/18:3(9Z,12Z,15Z)), eukaryotic [chloroplastMembrane]
   Genes: ATAre_6_5G14330

16. digalactosyldiacylglycerol synthase (DGDGS_h13), EC 2.4.1.241
   UDP-alpha-D-galactose [chloroplast] + [GL0501] MGDG(16:0/18:2(9Z,12Z)), eukaryotic [chloroplastMembrane] => Uridine diphosphate [chloroplast] + H+, proton [chloroplast] + [GL0501] DGDG(16:0/18:2(9Z,12Z)), eukaryotic [chloroplastMembrane]
   KEGG R04469

17. monogalactosyldiacylglycerol synthase (MGDGS_h5), EC 2.4.1.46
   UDP-alpha-D-galactose [chloroplast] + [GL0201] DG(18:1(9Z)_18:2(9Z,12Z)) [chloroplastMembrane] => Uridine diphosphate [chloroplast] + H+, proton [chloroplast] + [GL0501] MGDG(18:1(9Z)/18:2(9Z,12Z)) [chloroplastMembrane]
   KEGG R02691